# Toluene degradation - Rhodococcus sp. PBTS 1
KEGG pathway rhu00623
Organism: Rhodococcus sp. PBTS 1 (Prokaryotes > Bacteria > Actinomycetota > Rhodococcus)
Genes are placed on KEGG's reference pathway by orthology. The organism may not use every step.
Class: Metabolism > Xenobiotics biodegradation and metabolism

## Reactions
4-Methylcatechol => 3-Methyl-cis,cis-hexadienedioate. 4-Methylcatechol + Oxygen <=> 3-Methyl-cis,cis-hexadienedioate (R05299, EC 1.13.11.1). Catalysed by catechol 1,2-dioxygenase: clcA_1 (A3Q40_00989), clcA_2 (A3Q40_03005).
3-Chloro-2-methyldienelactone => 3-Chloro-2-methylmaleylacetate. 3-Chloro-2-methyldienelactone + H2O <=> 3-Chloro-2-methylmaleylacetate (R09220, EC 3.1.1.45). Catalysed by carboxymethylenebutenolidase: A3Q40_03607.
2-Chloro-5-methyl-cis-dienelactone => 2-Chloro-5-methylmaleylacetate. 2-Chloro-5-methyl-cis-dienelactone + H2O <=> 2-Chloro-5-methylmaleylacetate (R09222, EC 3.1.1.45). Catalysed by carboxymethylenebutenolidase: A3Q40_03607.
